Organism: Homo sapiens
Category: Metabolic

## Description
A triglyceride (TG, triacylglycerol, TAG, or triacylglyceride) is an ester derived from glycerol and three fatty acids. Triglycerides are the main constituents of body fat in humans and other animals, as well as vegetable fat. They are also present in the blood to enable the bidirectional transference of adipose fat and blood glucose from the liver, and are a major component of human skin oils. (Wikipedia) De novo biosynthesis of triglycerides is also known as the phosphatidic acid pathway, and it is mainly associated with the liver and adipose tissue. All membrane-localized enzymes are coloured dark green in the image. First, dihydroxyacetone phosphate (or glycerone phosphate) from glycolysis is used by the cytosolic enzyme glycerol-3-phosphate dehydrogenase [NAD(+)] to synthesize sn-glycerol 3-phosphate. Second, the mitochondrial outer membrane enzyme glycerol-3-phosphate acyltransferase esterifies an acyl-group to the sn-1 position of sn-glycerol 3-phosphate to form 1-acyl-sn-glycerol 3-phosphate (lysophosphatidic acid or LPA). The next three steps are localized to the endoplasmic reticulum membrane. The enzyme 1-acyl-sn-glycerol-3-phosphate acyltransferase converts LPA into phosphatidic acid (1,2-diacyl-sn-glycerol 3-phosphate) by esterifying an acyl-group to the sn-2 position of the glycerol backbone. Next, magnesium-dependent phosphatidate phosphatase catalyzes the conversion of phosphatidic acid into diacylglycerol. Last, the enzyme diacylglycerol O-acyltransferase synthesizes triacylglycerol from diacylglycerol and a fatty acyl-CoA.

## Reactions and transport
1. NADH + Dihydroxyacetone phosphate + Hydrogen Ion => NAD + Glycerol 3-phosphate; enzyme: Glycerol-3-phosphate dehydrogenase [NAD(+)], cytoplasmic (GPD1)
2. Glycerol 3-phosphate + Erucoyl-CoA => Coenzyme A + LPA(22:1(13Z)/0:0); enzyme: Glycerol-3-phosphate acyltransferase 1, mitochondrial (GPAM)
3. LPA(22:1(13Z)/0:0) + Palmityl-CoA => Coenzyme A + PA(22:1(13Z)/16:0); enzyme: 1-acyl-sn-glycerol-3-phosphate acyltransferase alpha (AGPAT1)
4. PA(22:1(13Z)/16:0) + Water => DG(22:1(13Z)/16:0/0:0) + Phosphate; enzyme: Phosphatidate phosphatase LPIN1 (LPIN1)
5. DG(22:1(13Z)/16:0/0:0) + Eicosadienoyl-CoA => Coenzyme A + TG(22:1(13Z)/16:0/20:2(11Z,14Z)); enzyme: Diacylglycerol O-acyltransferase 1 (DGAT1)

## Linked pathways
Glycolysis via Dihydroxyacetone phosphate

## Proteins
Glycerol-3-phosphate acyltransferase 1, mitochondrial (GPAM, Q9HCL2); Glycerol-3-phosphate dehydrogenase [NAD(+)], cytoplasmic (GPD1, P21695); 1-acyl-sn-glycerol-3-phosphate acyltransferase alpha (AGPAT1, Q99943); Diacylglycerol O-acyltransferase 1 (DGAT1, O75907); Phosphatidate phosphatase LPIN1 (LPIN1, Q14693)

## Metabolites
Coenzyme A; DG(22:1(13Z)/16:0/0:0); Dihydroxyacetone phosphate; Eicosadienoyl-CoA; Erucoyl-CoA; Glycerol 3-phosphate; Hydrogen Ion; LPA(22:1(13Z)/0:0); NAD; NADH; PA(22:1(13Z)/16:0); Palmityl-CoA; Phosphate; TG(22:1(13Z)/16:0/20:2(11Z,14Z)); Water

## References
PMID 18238778, PMID 21873652, PMID 16214399, PMID 8944226, PMID 24549054, PMID 7772607, PMID 14702039, PMID 17974005

Pathway: De Novo Triacylglycerol Biosynthesis TG(22:1(13Z)/16:0/20:2(11Z,14Z)) (SMP0036833, PW037735)